Gut microbiome atlas model msp_1070: Steroid hormone biosynthesis
Organism: [Butyricicoccus] pullicaecorum (metagenomic species pangenome msp_1070)
13 reactions.
The model file names no subsystems; reactions are grouped by the subsystem or pathway that their identifiers have in BiGG, VMH, KEGG or MetaCyc, so a group may be only a fragment of its pathway.

reaction | equation | compartment | EC | gene rule | PMID
rxn01588: 3-Oxo-5beta-steroid:NADP+ delta4-oxidoreductase | NADPH + H+ + Progesterone → NADP + 5beta-Pregnane-3,20-dione | cytosol | 1.3.1.3, 1.3.99.6 | - | -
rxn02039: 11beta,17alpha,21-Trihydroxy-5beta-pregnane-3,20-dione:NADP+ | NADPH + H+ + Cortisol → NADP + 5beta-Pregnane-11beta,17alpha,21-triol-3,20-dione | cytosol | 1.3.1.3 | - | -
rxn02070: 17alpha,21-dihydroxy-5beta-pregnane-3,11,20-trione:NADP+ | NADP + 4,5beta-Dihydrocortisone ⇌ NADPH + H+ + Cortisone | cytosol | 1.3.1.3 | - | -
rxn02636: 11beta,21-Dihydroxy-3,20-oxo-5beta-pregnan-18-al:NADP+ | NADPH + H+ + Aldosterone → NADP + 11beta,21-Dihydroxy-3,20-oxo-5beta-pregnan-18-al | cytosol | 1.3.1.3 | - | -
rxn14099: 5beta-androstane-3,17-dione:NADP+ 4,5-oxidoreductase | NADP + 5beta-Androstane-3,17-dione ⇌ NADPH + H+ + Androstenedione | cytosol | 1.3.1.3 | - | -
rxn01336: Testosterone:NAD+ oxidoreductase | NADH + H+ + Androstenedione → NAD + Testosterone | cytosol | 1.1.1.51, 1.1.1.63, 1.1.1.239 | - | -
rxn14291: 5beta-dihydrotestosterone:NADP+ 4,5-oxidoreductase | NADP + 5beta-Dihydrotestosterone ⇌ NADPH + H+ + Testosterone | cytosol | 1.3.1.3 | - | -
rxn01338: Testosterone:NADP+ 17-oxidoreductase | NADPH + H+ + Androstenedione → NADP + Testosterone | cytosol | 1.1.1.51, 1.1.1.64 | - | -
rxn14124: 3alpha-hydroxy-5alpha-pregnan-20-one:NADP+ 3-oxidoreductase(A-specific) | NADPH + H+ + 5alpha-Pregnane-3,20-dione → NADP + 3-alpha-OH DHP | cytosol | 1.1.1.213 | - | -
rxn14176: 3alpha,21-dihydroxy-5alpha-pregnan-20-one:NADP+ 3-oxidoreductase(A-specific) | NADPH + H+ + Allopregnane-21-ol-3,20-dione ⇌ NADP + 5-alpha-THDOC | cytosol | 1.1.1.213 | - | -
rxn14375: 5alpha-pregnane-3alpha,20alpha-diol:NADP+ oxidoreductase(A-specific) | NADPH + H+ + Allopregnan-20alpha-ol-3-one → NADP + Allopregnane-3alpha,20alpha-diol | cytosol | 1.1.1.213 | - | -
rxn01793: 3alpha-Hydroxysteroid:NAD+ oxidoreductase (A-specific) | NADH + H+ + Androstanedione → NAD + Androsterone | cytosol | 1.1.1.50, 1.1.1.209, 1.1.1.213 | - | -
rxn01794: 3alpha-Hydroxysteroid:NADP+ oxidoreductase (A-specific) | NADP + Androsterone ⇌ NADPH + H+ + Androstanedione | cytosol | 1.1.1.50, 1.1.1.209, 1.1.1.213 | - | -